# Cardiolipin Biosynthesis CL(18:1(9Z)/16:1(9Z)/20:2(11Z,14Z)/20:3(11Z,14Z,17Z)) (SMP0214325)

Organism: Homo sapiens
Category: Metabolite Pathway / Metabolic

## Summary
Cardiolipin (CL) is an important component of the inner mitochondrial membrane where it constitutes about 20% of the total lipid composition. It is essential for the optimal function of numerous enzymes that are involved in mitochondrial energy metabolism (Wikipedia). Cardiolipin biosynthesis occurs mainly in the mitochondria, but there also exists an alternative synthesis route for CDP-diacylglycerol that takes place in the endoplasmic reticulum. This second route may supplement this pathway. All membrane-localized enzymes are coloured dark green in the image. First, dihydroxyacetone phosphate (or glycerone phosphate) from glycolysis is used by the cytosolic enzyme glycerol-3-phosphate dehydrogenase [NAD(+)] to synthesize sn-glycerol 3-phosphate. Second, the mitochondrial outer membrane enzyme glycerol-3-phosphate acyltransferase esterifies an acyl-group to the sn-1 position of sn-glycerol 3-phosphate to form 1-acyl-sn-glycerol 3-phosphate (lysophosphatidic acid or LPA). Third, the enzyme 1-acyl-sn-glycerol-3-phosphate acyltransferase converts LPA into phosphatidic acid (PA or 1,2-diacyl-sn-glycerol 3-phosphate) by esterifying an acyl-group to the sn-2 position of the glycerol backbone. PA is then transferred to the inner mitochondrial membrane to continue cardiolipin synthesis. Fourth, magnesium-dependent phosphatidate cytidylyltransferase catalyzes the conversion of PA into CDP-diacylglycerol. Fifth, CDP-diacylglycerol--glycerol-3-phosphate 3-phosphatidyltransferase synthesizes phosphatidylglycerophosphate (PGP). Sixth, phosphatidylglycerophosphatase and protein-tyrosine phosphatase dephosphorylates PGP to form phosphatidylglycerol (PG). Last, cardiolipin synthase catalyzes the synthesis of cardiolipin by transferring a phosphatidyl group from a second CDP-diacylglycerol to PG. It requires a divalent metal cation cofactor.

## Reactions among these elements
1. Dihydroxyacetone phosphate + NADH => Glycerol 3-phosphate + NAD; catalysed by Glycerol-3-phosphate dehydrogenase [NAD(+)], cytoplasmic (GPD1)
2. Oleoyl-CoA + Glycerol 3-phosphate => Coenzyme A + LysoPA(18:1(9Z)/0:0); catalysed by Glycerol-3-phosphate acyltransferase (GPAM), glycerol-3-phosphate acyltransferase
3. LysoPA(18:1(9Z)/0:0) + Palmitoleyl-CoA => PA(18:1(9Z)/16:1(9Z)) + Coenzyme A; catalysed by 1-Acyl-sn-glycerol-3-phosphate acyltransferase epsilon (AGPAT5)
4. Cytidine triphosphate + PA(18:1(9Z)/16:1(9Z)) => Pyrophosphate + CDP-DG(18:1(9Z)/16:1(9Z)); catalysed by Phosphatidate cytidylyltransferase 2 (CDS2)
5. CDP-DG(18:1(9Z)/16:1(9Z)) + Glycerol 3-phosphate => PGP(18:1(9Z)/16:1(9Z)) + Cytidine monophosphate; catalysed by CDP-diacylglycerol--glycerol-3-phosphate 3-phosphatidyltransferase, mitochondrial (PGS1)

## Proteins
Glycerol-3-phosphate dehydrogenase [NAD(+)], cytoplasmic (GPD1, P21695); 1-Acyl-sn-glycerol-3-phosphate acyltransferase epsilon (AGPAT5, Q9NUQ2); Phosphatidate cytidylyltransferase 2 (CDS2, O95674); CDP-diacylglycerol--glycerol-3-phosphate 3-phosphatidyltransferase, mitochondrial (PGS1, Q32NB8); Phosphatidylglycerophosphatase and protein-tyrosine phosphatase 1 (PTPMT1, Q8WUK0); Cardiolipin synthase (CRLS1, Q9UJA2); Glycerol-3-phosphate acyltransferase

## Genes in the diagram
GPAM

## Metabolites
CDP-DG(18:1(9Z)/16:1(9Z)); Coenzyme A; Cytidine monophosphate; Cytidine triphosphate; Dihydroxyacetone phosphate; Glycerol 3-phosphate; Hydrogen Ion; LysoPA(18:1(9Z)/0:0); NAD; NADH; Oleoyl-CoA; PA(18:1(9Z)/16:1(9Z)); Palmitoleyl-CoA; PG(16:0/16:0); PGP(18:1(9Z)/16:1(9Z)); Phosphate; Pyrophosphate; Water

## References
PMID 22409430, PMID 18238778, PMID 16460752, PMID 24549054, PMID 7772607, PMID 14702039, PMID 17974005